Oxidative Phosphorylation in Stackebrandtia nassauensis DSM 44728
Subsystem of KBase model GCF_000024545.1, a genome-scale metabolic model of Stackebrandtia nassauensis DSM 44728. It holds 10 reactions and 31 genes.
The model file names no subsystems; reactions are grouped by the subsystem or pathway that their identifiers have in BiGG, VMH, KEGG or MetaCyc, so a group may be only a fragment of its pathway.

1. hydrogenase (ubiquinone-8: 2 protons) (rxn10118_c0), EC 1.18.99.1
   2 H+ [cytosol] + H2 [cytosol] + Ubiquinone-8 [cytosol] → 2 H+ [extracellular space] + Ubiquinol-8 [cytosol]
   Genes: SNAS_RS14435 and SNAS_RS05495 and SNAS_RS18345

2. succinate dehyrdogenase (rxn10126_c0)
   FADH2 + Ubiquinone-8 → FAD + H+ + Ubiquinol-8  (cytosol)
   Genes: SNAS_RS25850 and SNAS_RS27290 and SNAS_RS25855 and SNAS_RS27285

3. quinone reductase (rxn08976_c0), EC 1.6.5.2, 1.6.5.3
   NADH + H+ + 2-Demethylmenaquinone 8 → NAD + 2-Demethylmenaquinol 8  (cytosol)
   Genes: SNAS_RS00390 and SNAS_RS10285 and SNAS_RS21420 and SNAS_RS07840

4. NAD(P) transhydrogenase (rxn10125_c0), EC 1.6.1.1
   NADH [cytosol] + NADP [cytosol] + 2 H+ [extracellular space] ⇌ NAD [cytosol] + NADPH [cytosol] + 2 H+ [cytosol]
   Genes: SNAS_RS18985 and SNAS_RS18990 and SNAS_RS18995

5. lactate oxidation (rxn08792_c0), EC 1.1.2.3
   L-Lactate + Ubiquinone-8 → Pyruvate + Ubiquinol-8  (cytosol)
   Genes: SNAS_RS11705 and SNAS_RS18270 and SNAS_RS07395

6. Nitrate reductase (Ubiquinol-8) (rxn10120_c0), EC 1.7.99.4
   2 H+ [cytosol] + Nitrate [cytosol] + Ubiquinol-8 [cytosol] → H2O [cytosol] + 2 H+ [extracellular space] + Nitrite [cytosol] + Ubiquinone-8 [cytosol]
   Genes: SNAS_RS13420 or (SNAS_RS25765 and SNAS_RS25770 and SNAS_RS25780 and SNAS_RS25775)

7. Nitrate reductase (Menaquinol-8) (rxn10121_c0)
   2 H+ [cytosol] + Nitrate [cytosol] + Menaquinol 8 [cytosol] ⇌ H2O [cytosol] + 2 H+ [extracellular space] + Nitrite [cytosol] + Menaquinone 8 [cytosol]
   Genes: (SNAS_RS13415 and SNAS_RS13410) or SNAS_RS13420 or (SNAS_RS25765 and SNAS_RS25770 and SNAS_RS25780 and SNAS_RS25775)

8. NADH dehydrogenase (menaquinone-8 & 0 protons) (rxn08971_c0), EC 1.6.5.3
   NADH + H+ + Menaquinone 8 → NAD + Menaquinol 8  (cytosol)
   Genes: SNAS_RS10285 and SNAS_RS00390 and SNAS_RS21420 and SNAS_RS07840

9. cytochrome oxidase bd (menaquinol-8: 2 protons) (rxn10806_c0)
   0.5 O2 [cytosol] + 2 H+ [cytosol] + Menaquinol 8 [cytosol] → H2O [cytosol] + 2 H+ [extracellular space] + Menaquinone 8 [cytosol]
   Genes: SNAS_RS20305 or (SNAS_RS14435 and SNAS_RS05495 and SNAS_RS18345) or SNAS_RS20310 or (SNAS_RS05490 and SNAS_RS14440 and SNAS_RS30575 and SNAS_RS18340) or SNAS_RS25845

10. L-Lactate dehydrogenase (menaquinone) (rxn08793_c0), EC 1.1.2.3
   L-Lactate + Menaquinone 8 → Pyruvate + Menaquinol 8  (cytosol)
   Genes: SNAS_RS11705 and SNAS_RS18270 and SNAS_RS07395